Pyrimidine degradation in Aspergillus niger
Subsystem of all_models_refined (auz107/DS_Lab), a genome-scale metabolic model of Aspergillus niger. It holds 12 reactions.

1. 5'-nucleotidase
   H2O + UMP => Orthophosphate + Uridine

2. Uridine hydrolase
   H2O + Uridine => D-Ribose + Uracil

3. Purine-nucleoside phosphorylase
   Deoxy-ribose 1-phosphate + Uracil => Deoxyuridine + Orthophosphate

4. 5'-nucleotidase
   CMP + H2O => Cytidine + Orthophosphate

5. Cytidine deaminase
   Cytidine + H2O => NH3 + Uridine

6. CMP glycosylase
   CMP + H2O => Cytosine + D-Ribose 5-phosphate

7. Cytosine deaminase
   Cytosine + H2O => NH3 + Uracil

8. 5'-nucleotidase
   dCMP + H2O => Deoxycytidine + Orthophosphate

9. Deoxycytidine deaminase
   Deoxycytidine + H2O => Deoxyuridine + NH3

10. 5'-nucleotidase
   dUMP + H2O => Deoxyuridine + Orthophosphate

11. 5'-nucleotidase
   dTMP + H2O => Thymidine + Orthophosphate

12. Purine-nucleoside phosphorylase
   Deoxy-ribose 1-phosphate + Thymine => Thymidine + Orthophosphate